One subsystem of AGORA2 Staphylococcus aureus A9719, a genome-scale metabolic model of Staphylococcus aureus A9719, version 2.01: 17 reactions and 17 genes.

1. ATP phosphoribosyltransferase, EC 2.4.2.17
   ATP + 5-Phospho-alpha-D-ribose 1-diphosphate → Diphosphate + 1-(5-Phosphoribosyl)-ATP  (cytosol)
   Genes: 553588.3.1227_1.peg or 553588.3.1228_2.peg
   MetaNetX MNXR68424

2. phosphoribosyl-ATP pyrophosphatase, EC 3.6.1.31
   H2O + 1-(5-Phosphoribosyl)-ATP → H+ + Diphosphate + 1-(5-Phosphoribosyl)-AMP  (cytosol)
   Genes: 553588.3.1220_5_4.peg
   MetaNetX MNXR4426

3. phosphoribosyl-AMP cyclohydrolase, EC 3.5.4.19
   H2O + 1-(5-Phosphoribosyl)-AMP → 1-(5-Phosphoribosyl)-5-[(5-phosphoribosylamino)methylideneamino]imidazole-4-carboxamide  (cytosol)
   Genes: 553588.3.1220_5_4.peg
   MetaNetX MNXR4424

4. 1-(5-phosphoribosyl)-5-[(5-phosphoribosylamino)methylideneamino)imidazole-4-carboxamide isomerase, EC 5.3.1.16
   1-(5-Phosphoribosyl)-5-[(5-phosphoribosylamino)methylideneamino]imidazole-4-carboxamide ⇌ 5-[(5-phospho-1-deoxyribulos-1-ylamino)methylideneamino]-1-(5-phosphoribosyl)imidazole-4-carboxamide  (cytosol)
   Genes: 553588.3.1222_6.peg
   MetaNetX MNXR4439

5. Imidazole-glycerol-3-phosphate synthase, EC 2.4.2.-
   L-glutamine + 5-[(5-phospho-1-deoxyribulos-1-ylamino)methylideneamino]-1-(5-phosphoribosyl)imidazole-4-carboxamide → 5-Amino-1-(5-Phospho-D-ribosyl)imidazole-4-carboxamide + D-erythro-1-(Imidazol-4-yl)glycerol 3-phosphate + L-glutamate + H+  (cytosol)
   Genes: 553588.3.1223_7.peg
   MetaNetX MNXR31741

6. imidazoleglycerol-phosphate dehydratase, EC 4.2.1.19
   D-erythro-1-(Imidazol-4-yl)glycerol 3-phosphate → H2O + 3-(Imidazol-4-yl)-2-oxopropyl phosphate  (cytosol)
   Genes: 553588.3.1224_8.peg
   MetaNetX MNXR3090

7. Histidinol-phosphate aminotransferase (EC 2.6.1.9)
   2-Oxoglutarate + L-Histidinol phosphate ⇌ L-glutamate + 3-(Imidazol-4-yl)-2-oxopropyl phosphate  (cytosol)
   Genes: SAMG_RS15635 and SAMG_RS12455
   MetaNetX MNXR31722

8. histidinol-phosphatase, EC 3.1.3.15
   H2O + L-Histidinol phosphate → L-Histidinol + phosphate  (cytosol)
   MetaNetX MNXR2969

9. histidinol dehydrogenase, EC 1.1.1.23
   H2O + L-Histidinol + 2 NAD+ → 3 H+ + L-histidine + 2 NADH  (cytosol)
   Genes: 553588.3.1226_15.peg
   MetaNetX MNXR2968

10. Histidase, EC 4.3.1.3
   L-histidine → Ammonium + Urocanate  (cytosol)
   Genes: SAMG_RS12670
   MetaNetX MNXR83116

11. Urocanase, EC 4.2.1.49
   H2O + Urocanate → 4-Imidazolone-5-propanoate  (cytosol)
   Genes: SAMG_RS19245
   KEGG R02914; MetaNetX MNXR105150

12. Imidazolonepropionase, EC 3.5.2.7
   4-Imidazolone-5-propanoate + H2O → N-Formimidoyl-L-glutamate + H+  (cytosol)
   Genes: SAMG_RS19250
   Rhea 23663; KEGG R02288; MetaNetX MNXR100896

13. formimidoylglutamase, EC 3.5.3.8
   N-Formimidoyl-L-glutamate + H2O + H+ → Formamide + L-glutamate  (cytosol)
   Genes: SAMG_RS19230
   MetaNetX MNXR33152

14. L-histidinol:NAD+ oxidoreductase
   L-Histidinol + NAD+ ⇌ H+ + L-Histidinal + NADH  (cytosol)
   Genes: SAMG_RS12460
   MetaNetX MNXR58251

15. L-histidinal:NAD+ oxidoreductase
   H2O + L-Histidinal + NAD+ → 2 H+ + L-histidine + NADH  (cytosol)
   Genes: SAMG_RS12460
   MetaNetX MNXR59227

16. Imidazole Acetaldeyde Dehydrogenase, EC 1.2.1.3
   H2O + imidazole-4-acetaldehyde + NAD+ → 2 H+ + imidazol-4-ylacetate + NADH  (cytosol)
   Genes: SAMG_RS13070 or SAMG_RS18065
   Rhea 31062; KEGG R04065; MetaNetX MNXR95745

17. iad[c] amidohydrolase, EC 3.5.1.4
   H2O + Indole-3-acetamide → indole-3-acetate + Ammonium  (cytosol)
   Genes: SAMG_RS07220
   MetaNetX MNXR81679

Genes: 553588.3.1227_1.peg, 553588.3.1228_2.peg, SAMG_RS19230, SAMG_RS12670, 553588.3.1226_15.peg, SAMG_RS12460, SAMG_RS15635, SAMG_RS12455, 553588.3.1223_7.peg, 553588.3.1224_8.peg, SAMG_RS13070, SAMG_RS18065, SAMG_RS07220, SAMG_RS19250, 553588.3.1220_5_4.peg, 553588.3.1222_6.peg, SAMG_RS19245

Subsystem: Histidine metabolism